Purine metabolism in an organism or community that the file does not name
Subsystem of iCBI665 (TrinhLab/ctherm-gem), a genome-scale metabolic model of an organism or community that the file does not name. It holds 3 reactions and 4 genes.
The model file names no subsystems; reactions are grouped by the subsystem or pathway that their identifiers have in BiGG, VMH, KEGG or MetaCyc, so a group may be only a fragment of its pathway.

1. ATP IDP phosphotransferase, EC 2.7.4.6
   ATP + IDP -> ADP + ITP  (cytosol_0)
   Genes: CLO1313_RS07615_CDS_1

2. GMP diphosphate 5 phospho alpha D ribosyltransferase, EC 2.4.2.22, 2.4.2.7, 2.4.2.8
   Guanine + PRPP -> GMP + H plus + PPi  (cytosol_0)
   Genes: CLO1313_RS14875_CDS_1 or CLO1313_RS04650_CDS_1

3. 1 5 Phosphoribosyl 5 amino 4 imidazolecarboxamide pyrophosphate phosphoribosyltransferase, EC 2.4.2.7
   AICAR + H plus + PPi <-> 5-Amino-4-imidazolecarboxyamide + PRPP  (cytosol_0)
   Genes: CLO1313_RS04660_CDS_1 or CLO1313_RS04650_CDS_1